N10-formyl-tetrahydrofolate biosynthesis in an organism or community that the file does not name
Subsystem of Leptolyngbya_sp.O-77 (paromita98/RECONSTRUCTION-OF-GENOME-SCALE-METABOLIC-MODEL), a genome-scale metabolic model of an organism or community that the file does not name. It holds 11 reactions and 3 genes.

1. 5,10-methylenetetrahydrofolate:NADP+ oxidoreductase (rxn00907_c0), EC 1.5.1.5
   NADP + 5-10-Methylenetetrahydrofolate ⇌ NADPH + 5-10-Methenyltetrahydrofolate  (cytosol)
   Genes: NZ_AP017367_1_1611713_1612558
   KEGG R01220; MetaNetX MNXR101749

2. 5,10-Methenyltetrahydrofolate 5-hydrolase(decyclizing) (rxn01211_c0), EC 3.5.4.9
   H2O + 5-10-Methenyltetrahydrofolate ⇌ H+ + 10-Formyltetrahydrofolate  (cytosol)
   Genes: NZ_AP017367_1_1611713_1612558
   KEGG R01655; MetaNetX MNXR101748

3. 5-methyltetrahydropteroyltri-L-glutamate:L-selenohomocysteine Se-methyltransferase (rxn16206_c0), EC 2.1.1.14
   5-Methyltetrahydropteroyltri-L-glutamate + Selenohomocysteine ⇌ Tetrahydropteroyltri-L-glutamate + Selenomethionine  (cytosol)

4. 5,6,7,8-Tetrahydrofolate:NAD+ oxidoreductase (rxn00684_c0), EC 1.5.1.3, 1.5.1.4
   NAD + Tetrahydrofolate ⇌ H+ + NADH + Dihydrofolate  (cytosol)
   Genes: NZ_AP017367_1_1854029_1852440
   KEGG R00936; MetaNetX MNXR97402

5. 5,6,7,8-Tetrahydrofolate:NADP+ oxidoreductase (rxn00686_c0), EC 1.5.1.3, 1.5.1.4
   NADP + Tetrahydrofolate ⇌ H+ + NADPH + Dihydrofolate  (cytosol)
   Genes: NZ_AP017367_1_1854029_1852440
   KEGG R00939; MetaNetX MNXR97401

6. Dihydrofolate:NAD+ oxidoreductase (rxn01601_c0), EC 1.5.1.3, 1.5.1.4
   NAD + Dihydrofolate ⇌ H+ + NADH + Folate  (cytosol)
   Genes: NZ_AP017367_1_1854029_1852440
   KEGG R02235; MetaNetX MNXR97399

7. Dihydrofolate:NADP+ oxidoreductase (rxn01602_c0), EC 1.5.1.3, 1.5.1.4
   H+ + NADPH + Folate → NADP + Dihydrofolate  (cytosol)
   Genes: NZ_AP017367_1_1854029_1852440
   KEGG R02236; MetaNetX MNXR97400

8. 5,6,7,8-tetrahydrofolate:NADP+ oxidoreductase (rxn12649_c0), EC 1.5.1.3, 1.5.1.4
   2 H+ + 2 NADPH + Folate → 2 NADP + Tetrahydrofolate  (cytosol)
   Genes: NZ_AP017367_1_1854029_1852440
   KEGG R00940; MetaNetX MNXR104810

9. 5,10-Methylenetetrahydrofolate:glycine hydroxymethyltransferase (rxn00692_c0), EC 2.1.2.1
   H2O + Glycine + 5-10-Methylenetetrahydrofolate ⇌ L-Serine + Tetrahydrofolate  (cytosol)
   Genes: NZ_AP017367_1_1341580_1342857
   KEGG R00945; MetaNetX MNXR100142

10. 5,10-methylenetetrahydromethanopterin:glycine hydroxymethyltransferase (rxn15964_c0), EC 2.1.2.1
   L-Serine + H4MPT → H2O + Glycine + 5,10-Methylenetetrahydromethanopterin  (cytosol)
   Genes: NZ_AP017367_1_1341580_1342857 Closed in the default model.

11. 5,6,7,8-Tetrahydrofolate:NAD+ oxidoreductase (rxn14120_c0), EC 1.5.1.3, 1.5.1.4
   2 H+ + 2 NADH + Folate → 2 NAD + Tetrahydrofolate  (cytosol)
   Genes: NZ_AP017367_1_1854029_1852440
   KEGG R00937; MetaNetX MNXR104809